AGORA2 Escherichia coli PA9: Glycine, serine, alanine, and threonine metabolism
Organism: Escherichia coli PA9
20 reactions and 23 genes.

1. aspartate kinase, irreversible (ASPKi)
   L-aspartate + ATP → 4-Phospho-L-aspartate + ADP  (cytosol)
   Genes: 1005493.3.134.peg or 1005493.3.4961.peg or 1005493.3.5044.peg

2. aspartate-semialdehyde dehydrogenase (ASAD), EC 1.2.1.11
   L-Aspartate 4-semialdehyde + Nicotinamide adenine dinucleotide phosphate + hydrogenphosphate ⇌ 4-Phospho-L-aspartate + proton + Nicotinamide adenine dinucleotide phosphate - reduced  (cytosol)
   Genes: 1005493.3.4326_2.peg

3. choline dehydrogenase (CHOLD), EC 1.1.1.-, 1.1.1.1
   Choline + Nicotinamide adenine dinucleotide → betaine aldehyde + proton + Nicotinamide adenine dinucleotide - reduced  (cytosol)
   Genes: ECPA9_RS22795

4. betaine-aldehyde dehydrogenase (BETALDHx), EC 1.2.1.8
   betaine aldehyde + Water + Nicotinamide adenine dinucleotide → glycine betaine + 2 proton + Nicotinamide adenine dinucleotide - reduced  (cytosol)
   Genes: ECPA9_RS22790

5. betaine-aldehyde dehydrogenase (BETALDHy), EC 1.2.1.8
   betaine aldehyde + Water + Nicotinamide adenine dinucleotide phosphate → glycine betaine + 2 proton + Nicotinamide adenine dinucleotide phosphate - reduced  (cytosol)
   Genes: ECPA9_RS22790

6. homoserine dehydrogenase (NADH) (HSDx), EC 1.1.1.3
   L-homoserine + Nicotinamide adenine dinucleotide ⇌ L-Aspartate 4-semialdehyde + proton + Nicotinamide adenine dinucleotide - reduced  (cytosol)
   Genes: 1005493.3.134_1.peg or 1005493.3.4961_1.peg

7. homoserine dehydrogenase (NADPH) (HSDy), EC 1.1.1.3
   L-homoserine + Nicotinamide adenine dinucleotide phosphate ⇌ L-Aspartate 4-semialdehyde + proton + Nicotinamide adenine dinucleotide phosphate - reduced  (cytosol)
   Genes: 1005493.3.134.peg or 1005493.3.4961.peg

8. homoserine kinase (HSK), EC 2.7.1.39
   ATP + L-homoserine → ADP + proton + O-phosphonato-L-homoserine(2-)  (cytosol)
   Genes: 1005493.3.135_6.peg

9. Threonine Synthase (THRS), EC 4.2.3.1
   Water + O-phosphonato-L-homoserine(2-) → hydrogenphosphate + L-threonine  (cytosol)
   Genes: 1005493.3.136.peg

10. Threonine aldolase (THRAi)
   L-threonine → Acetaldehyde + Glycine  (cytosol)
   Genes: 1005493.3.1101.peg

11. glycine-cleavage complex (GCCa), EC 1.4.4.2
   Glycine + proton + Lipoylprotein → S-Aminomethyldihydrolipoylprotein + Carbon dioxide  (cytosol)
   Genes: ECPA9_RS07305

12. glycine cleavage complex (GCCb), EC 2.1.2.10
   S-Aminomethyldihydrolipoylprotein + 5,6,7,8-Tetrahydrofolate → Dihydrolipolprotein + 5,10-Methylenetetrahydrofolate + Ammonium  (cytosol)
   Genes: ECPA9_RS07295 and ECPA9_RS07300

13. glycine-cleavage complex (GCCc), EC 1.8.1.4
   Dihydrolipolprotein + Nicotinamide adenine dinucleotide → proton + Lipoylprotein + Nicotinamide adenine dinucleotide - reduced  (cytosol)
   Genes: ECPA9_RS23905 or (ECPA9_RS07305 and ECPA9_RS07300) or (unknown gene and ECPA9_RS07300 and unknown gene)

14. Glycine Hydroxymethyltransferase, Reversible (GHMT2r), EC 2.1.2.1
   L-serine + 5,6,7,8-Tetrahydrofolate ⇌ Glycine + Water + 5,10-Methylenetetrahydrofolate  (cytosol)
   Genes: 1005493.3.3441.peg

15. glycine C-acetyltransferase (GLYAT), EC 2.3.1.29
   Acetyl-CoA + Glycine ⇌ L-2-amino-3-oxobutanoic acid + Coenzyme A  (cytosol)
   Genes: 1005493.3.4565_4.peg

16. L-threonine dehydrogenase (THRD), EC 1.1.1.103
   Nicotinamide adenine dinucleotide + L-threonine → L-2-amino-3-oxobutanoic acid + proton + Nicotinamide adenine dinucleotide - reduced  (cytosol)
   Genes: 1005493.3.4564.peg

17. L-Threonine Deaminase (THRD_L), EC 4.3.1.19
   L-threonine → 2-Oxobutanoate + Ammonium  (cytosol)
   Genes: 1005493.3.4032_2.peg or 1005493.3.4786_3.peg

18. Phosphoserine Transaminase (PSERT), EC 2.6.1.52
   3-phosphonatooxypyruvate(3-) + L-glutamate → 2-Oxoglutarate + O-Phospho-L-serine  (cytosol)
   Genes: 1005493.3.1138_2.peg

19. Phosphoserine Phosphatase (L-Serine) (PSP_L), EC 3.1.3.3
   Water + O-Phospho-L-serine → hydrogenphosphate + L-serine  (cytosol)
   Genes: 1005493.3.118_4.peg

20. d_Serine deaminase (SERD_D), EC 4.3.1.18
   D-serine → Ammonium + Pyruvate  (cytosol)
   Genes: ECPA9_RS09770

Genes: 1005493.3.4326_2.peg, 1005493.3.134.peg, 1005493.3.4961.peg, 1005493.3.5044.peg, ECPA9_RS22790, ECPA9_RS22795, ECPA9_RS07305, ECPA9_RS07295, ECPA9_RS07300, ECPA9_RS23905, 1005493.3.3441.peg, 1005493.3.4565_4.peg, 1005493.3.134_1.peg, 1005493.3.4961_1.peg, 1005493.3.135_6.peg, 1005493.3.1138_2.peg, 1005493.3.118_4.peg, ECPA9_RS09770, 1005493.3.1101.peg, 1005493.3.4564.peg, 1005493.3.4032_2.peg, 1005493.3.4786_3.peg, 1005493.3.136.peg